One subsystem of EMBL GEMs Enterococcus hirae ATCC 9790, a genome-scale metabolic model of Enterococcus hirae ATCC 9790: 3 reactions and 1 gene.
The model file names no subsystems; reactions are grouped by the subsystem or pathway that their identifiers have in BiGG, VMH, KEGG or MetaCyc, so a group may be only a fragment of its pathway.

1. 2 Methylprop 2 enoyl CoA  2 Methylbut 2 enoyl CoA, EC 4.2.1.17
   H2O + Trans-2-Methylbut-2-enoyl-CoA <-> (S)-3-Hydroxy-2-methylbutyryl-CoA  (cytosol)

2. 3 hydroxyacyl CoA dehydrogenase  2 Methylacetoacetyl CoA, EC 1.1.1.35
   NAD+ + (S)-3-Hydroxy-2-methylbutyryl-CoA <-> H+ + NADH + 2-Methyl-3-acetoacetyl-CoA  (cytosol)

3. 2-Methylacetyl-CoA thiolase, EC 2.3.1.9
   CoA + 2-Methyl-3-acetoacetyl-CoA -> Acetyl-CoA + Propanoyl-CoA  (cytosol)
   Genes: WP_014834742.1

Subsystem: Valine, leucine and isoleucine degradation